Pathway: Cationic antimicrobial peptide (CAMP) resistance - Streptococcus pneumoniae SPNA45 (serotype 3)
KEGG pathway snu01503
Organism: Streptococcus pneumoniae SPNA45 (serotype 3) (Prokaryotes > Bacteria > Bacilli > Streptococcus)
The steps and any description are KEGG's general ones. This genome's genes are matched to them by orthology.
Class: Human Diseases > Drug resistance: antimicrobial

[Interactions and regulation (reference wiring, genes placed by orthology)]
  dltD binds dltB.
  SPNA45_02027 [dltC] binds D-Alanine.

[Genes]
  htrA (SPNA45_02089): serine protease [K04771; EC 3.4.21.107]
  SPNA45_01095: putative cyclophilin type peptidyl-prolyl cis-trans isomerase [K03767; EC 5.2.1.8]
  dltA (SPNA45_02029): D-alanine--poly(phosphoribitol) ligase subunit 1 [K03367; EC 6.1.1.13]
  dltB (SPNA45_02028): putative activated D-alanine transport protein [K03739]
  SPNA45_02027: D-alanine--poly(phosphoribitol) ligase subunit 2 (EC 6.1.1.13) [K14188; EC 6.1.1.13]
  dltD (SPNA45_02026): Poly(glycerophosphate chain) D-alanine transfer protein DltD [K03740]
